Biosynthesis of cofactors - Momordica charantia (bitter melon) (part 2 of 2)
KEGG pathway mcha01240
Organism: Momordica charantia (bitter melon) (Eukaryotes > Plants > Eudicots > Cucumber family)
The steps and any description are KEGG's general ones. This genome's genes are matched to them by orthology.

[Plastoquinone biosynthesis, homogentisate + solanesyl-PP => plastoquinol (module M00933, complete in this genome)]
Step 2: 2-Methyl-6-solanyl-1,4-benzoquinol => Plastoquinol-9. S-Adenosyl-L-methionine + 2-Methyl-6-solanyl-1,4-benzoquinol <=> S-Adenosyl-L-homocysteine + Plastoquinol-9 (R10709, EC 2.1.1.295). Catalysed by MPBQ/MSBQ methyltransferase: APG1.

[Pimeloyl-ACP biosynthesis, BioC-BioH pathway, malonyl-ACP => pimeloyl-ACP (module M00572, partly present)]
Step 1: Malonyl-[acyl-carrier protein] => Malonyl-[acp] methyl ester. Reaction R09543. No gene is listed for this step.
Step 2: Malonyl-[acp] methyl ester => 3-Ketoglutaryl-[acp] methyl ester. Malonyl-[acp] methyl ester + Malonyl-[acyl-carrier protein] <=> 3-Ketoglutaryl-[acp] methyl ester + CO2 + Acyl-carrier protein (R10115, EC 2.3.1.179). Catalysed by 3-oxoacyl-[acyl-carrier-protein] synthase II: KASI (111010743), 111016524, 111018117, 111021861.
Step 3: 3-Ketoglutaryl-[acp] methyl ester => 3-Hydroxyglutaryl-[acp] methyl ester. 3-Ketoglutaryl-[acp] methyl ester + NADPH + H+ <=> 3-Hydroxyglutaryl-[acp] methyl ester + NADP+ (R10116, EC 1.1.1.100). Catalysed by 3-oxoacyl-[acyl-carrier protein] reductase: 111004877, 111022892.
Step 4: 3-Hydroxyglutaryl-[acp] methyl ester => Enoylglutaryl-[acp] methyl ester. 3-Hydroxyglutaryl-[acp] methyl ester <=> Enoylglutaryl-[acp] methyl ester + H2O (R10117, EC 4.2.1.59). Catalysed by 3-hydroxyacyl-[acyl-carrier-protein] dehydratase: 111008425.
Step 5: Enoylglutaryl-[acp] methyl ester => Glutaryl-[acp] methyl ester. Enoylglutaryl-[acp] methyl ester + NADPH + H+ <=> Glutaryl-[acp] methyl ester + NADP+ (R10118, EC 1.3.1.10). Catalysed by enoyl-[acyl-carrier protein] reductase I: 111021238, 111021451.
Step 6: Glutaryl-[acp] methyl ester => 3-Ketopimeloyl-[acp] methyl ester. Glutaryl-[acp] methyl ester + Malonyl-[acyl-carrier protein] <=> 3-Ketopimeloyl-[acp] methyl ester + CO2 + Acyl-carrier protein (R10119, EC 2.3.1.179). Catalysed by 3-oxoacyl-[acyl-carrier-protein] synthase II: KASI, 111016524, 111018117, 111021861.
Step 7: 3-Ketopimeloyl-[acp] methyl ester => 3-Hydroxypimeloyl-[acp] methyl ester. 3-Ketopimeloyl-[acp] methyl ester + NADPH + H+ <=> 3-Hydroxypimeloyl-[acp] methyl ester + NADP+ (R10120, EC 1.1.1.100). Catalysed by 3-oxoacyl-[acyl-carrier protein] reductase: 111004877, 111022892.
Step 8: 3-Hydroxypimeloyl-[acp] methyl ester => Enoylpimeloyl-[acp] methyl ester. 3-Hydroxypimeloyl-[acp] methyl ester <=> Enoylpimeloyl-[acp] methyl ester + H2O (R10121, EC 4.2.1.59). Catalysed by 3-hydroxyacyl-[acyl-carrier-protein] dehydratase: 111008425.
Step 9: Enoylpimeloyl-[acp] methyl ester => Pimeloyl-[acyl-carrier protein] methyl ester. Enoylpimeloyl-[acp] methyl ester + NADPH + H+ <=> Pimeloyl-[acyl-carrier protein] methyl ester + NADP+ (R10122, EC 1.3.1.10). Catalysed by enoyl-[acyl-carrier protein] reductase I: 111021238, 111021451.
Step 10: Pimeloyl-[acyl-carrier protein] methyl ester => Pimeloyl-[acyl-carrier protein]. Reaction R09725. No gene is listed for this step.

[Heme biosynthesis, bacteria, glutamyl-tRNA => coproporphyrin III => heme (module M00926, partly present)]
Step 1: L-Glutamyl-tRNA(Glu) => (S)-4-Amino-5-oxopentanoate. Reaction R04109 (111005074, 111025389), as in step 2 of module M00121.
Step 2: (S)-4-Amino-5-oxopentanoate => 5-Aminolevulinate. Reaction R02272 (111022441), as in step 3 of module M00121.
Step 3: 5-Aminolevulinate => Porphobilinogen. Reaction R00036 (HEMB2), as in step 4 of module M00121.
Step 4: Porphobilinogen => Hydroxymethylbilane. Reaction R00084 (HEMC), as in step 5 of module M00121.
Step 5: Hydroxymethylbilane => Uroporphyrinogen III. Reaction R03165 (HEMD), as in step 6 of module M00121.
Step 6: Uroporphyrinogen III => Coproporphyrinogen III. Reaction R03197 (HEME1, HEME2), as in step 7 of module M00121.
Step 7: Coproporphyrinogen III => Coproporphyrin III. Coproporphyrinogen III + 3 Oxygen <=> Coproporphyrin III + 3 Hydrogen peroxide (R04178, EC 1.3.3.15). Catalysed by protoporphyrinogen/coproporphyrinogen III oxidase: HEMG2, 111015630.
Step 8: Coproporphyrin III => Fe-coproporphyrin III. Fe-coproporphyrin III + 2 H+ <=> Coproporphyrin III + Fe2+ (R11329, EC 4.99.1.9). Catalysed by protoporphyrin/coproporphyrin ferrochelatase: 111004735, 111018063.
Step 9: Fe-coproporphyrin III => Heme. Reaction R11522. No gene is listed for this step.

[Siroheme biosynthesis, glutamyl-tRNA => siroheme (module M00846, partly present)]
Step 1: L-Glutamyl-tRNA(Glu) => (S)-4-Amino-5-oxopentanoate. Reaction R04109 (111005074, 111025389), as in step 2 of module M00121.
Step 2: (S)-4-Amino-5-oxopentanoate => 5-Aminolevulinate. Reaction R02272 (111022441), as in step 3 of module M00121.
Step 3: 5-Aminolevulinate => Porphobilinogen. Reaction R00036 (HEMB2), as in step 4 of module M00121.
Step 4: Porphobilinogen => Hydroxymethylbilane. Reaction R00084 (HEMC), as in step 5 of module M00121.
Step 5: Hydroxymethylbilane => Uroporphyrinogen III. Reaction R03165 (HEMD), as in step 6 of module M00121.
Step 6: Uroporphyrinogen III => Precorrin 2. 2 S-Adenosyl-L-methionine + Uroporphyrinogen III <=> 2 S-Adenosyl-L-homocysteine + Precorrin 2 (R03194, EC 2.1.1.107). Catalysed by uroporphyrin-III C-methyltransferase: UPM1 (111017535).
Step 7: Precorrin 2 => Sirohydrochlorin. Reaction R03947. No gene is listed for this step.
Step 8: Sirohydrochlorin => Siroheme. Siroheme + 2 H+ <=> Fe2+ + Sirohydrochlorin (R02864, EC 4.99.1.4). Catalysed by sirohydrochlorin ferrochelatase: SIRB (111006726).

[Ubiquinone biosynthesis, eukaryotes, 4-hydroxybenzoate + polyprenyl-PP => ubiquinone (module M00128, partly present)]
Step 1: 4-Hydroxybenzoate + all-trans-Polyprenyl diphosphate => 4-Hydroxy-3-polyprenylbenzoate. all-trans-Polyprenyl diphosphate + 4-Hydroxybenzoate <=> 4-Hydroxy-3-polyprenylbenzoate + Diphosphate (R05000, EC 2.5.1.39). Catalysed by 4-hydroxybenzoate polyprenyltransferase: 111020727.
Step 2: 4-Hydroxy-3-polyprenylbenzoate => 3,4-Dihydroxy-5-polyprenylbenzoate. 4-Hydroxy-3-polyprenylbenzoate + 2 Reduced [2Fe-2S] ferredoxin + Oxygen + 2 H+ <=> 3,4-Dihydroxy-5-polyprenylbenzoate + 2 Oxidized [2Fe-2S] ferredoxin + H2O (R08770, EC 1.14.15.45). Catalysed by 4-hydroxy-3-polyprenylbenzoate 5-hydroxylase / 2-methoxy-6-polyprenylphenol 4-hydroxylase: 111008170.
Step 3: 3,4-Dihydroxy-5-polyprenylbenzoate => 3-Methoxy-4-hydroxy-5-polyprenylbenzoate. 3,4-Dihydroxy-5-polyprenylbenzoate + S-Adenosyl-L-methionine <=> 3-Methoxy-4-hydroxy-5-polyprenylbenzoate + S-Adenosyl-L-homocysteine (R08771, EC 2.1.1.114). Catalysed by polyprenyldihydroxybenzoate methyltransferase / 3-demethylubiquinol 3-O-methyltransferase: COQ3 (111018122).
Step 4: 3-Methoxy-4-hydroxy-5-polyprenylbenzoate => 2-Polyprenyl-6-methoxyphenol. 3-Methoxy-4-hydroxy-5-polyprenylbenzoate <=> 2-Polyprenyl-6-methoxyphenol + CO2 (R08772, EC 4.1.1.130). Catalysed by 4-hydroxy-3-methoxy-5-polyprenylbenzoate decarboxylase: 111004907.
Step 5: 2-Polyprenyl-6-methoxyphenol => 2-Methoxy-6-all-trans-polyprenyl-1,4-benzoquinol. 2-Polyprenyl-6-methoxyphenol + 2 Reduced [2Fe-2S] ferredoxin + Oxygen + 2 H+ <=> 2-Methoxy-6-all-trans-polyprenyl-1,4-benzoquinol + 2 Oxidized [2Fe-2S] ferredoxin + H2O (R13426, EC 1.14.15.46). Catalysed by 4-hydroxy-3-polyprenylbenzoate 5-hydroxylase / 2-methoxy-6-polyprenylphenol 4-hydroxylase: 111008170.
Step 6: 2-Methoxy-6-all-trans-polyprenyl-1,4-benzoquinol => 5-Methoxy-2-methyl-3-(all-trans-polyprenyl)benzene-1,4-diol. S-Adenosyl-L-methionine + 2-Methoxy-6-all-trans-polyprenyl-1,4-benzoquinol <=> S-Adenosyl-L-homocysteine + 5-Methoxy-2-methyl-3-(all-trans-polyprenyl)benzene-1,4-diol (R09737, EC 2.1.1.201). Catalysed by 2-methoxy-6-polyprenyl-1,4-benzoquinol methylase: 111024664.
Step 7: 5-Methoxy-2-methyl-3-(all-trans-polyprenyl)benzene-1,4-diol => 2-Polyprenyl-3-methyl-6-methoxy-1,4-benzoquinone. Reaction R13456. No gene is listed for this step.
Step 8: 2-Polyprenyl-3-methyl-6-methoxy-1,4-benzoquinone => 2-Polyprenyl-3-methyl-5-hydroxy-6-methoxy-1,4-benzoquinone. Reaction R13408. No gene is listed for this step.
Step 9: 2-Polyprenyl-3-methyl-5-hydroxy-6-methoxy-1,4-benzoquinone => Ubiquinone. 2-Polyprenyl-3-methyl-5-hydroxy-6-methoxy-1,4-benzoquinone + S-Adenosyl-L-methionine <=> Ubiquinone + S-Adenosyl-L-homocysteine (R08781, EC 2.1.1.64). Catalysed by polyprenyldihydroxybenzoate methyltransferase / 3-demethylubiquinol 3-O-methyltransferase: COQ3.

[Thiamine biosynthesis, plants, AIR (+ NAD+) => TMP/thiamine/TPP (module M00897, partly present)]
Step 1: Glycine + NAD+ => ADP-5-ethyl-4-methylthiazole-2-carboxylate. Reaction R10685. No gene is listed for this step.
Step 2: ADP-5-ethyl-4-methylthiazole-2-carboxylate => 2-(2-Carboxy-4-methylthiazol-5-yl)ethyl phosphate. Reaction R10711. No gene is listed for this step.
Step 3: New starting compound: Aminoimidazole ribotide => 4-Amino-2-methyl-5-(phosphooxymethyl)pyrimidine. Aminoimidazole ribotide + S-Adenosyl-L-methionine <=> 4-Amino-2-methyl-5-(phosphooxymethyl)pyrimidine + 5'-Deoxyadenosine + L-Methionine + Formate + CO (R03472, EC 4.1.99.17). Catalysed by phosphomethylpyrimidine synthase: THIC (111018944).
Step 4: 4-Amino-2-methyl-5-(phosphooxymethyl)pyrimidine => 4-Amino-5-hydroxymethyl-2-methylpyrimidine diphosphate. ATP + 4-Amino-2-methyl-5-(phosphooxymethyl)pyrimidine <=> ADP + 4-Amino-5-hydroxymethyl-2-methylpyrimidine diphosphate (R04509, EC 2.7.4.7). Catalysed by hydroxymethylpyrimidine kinase / phosphomethylpyrimidine kinase / thiamine-phosphate diphosphorylase: TH1 (111023892).
Step 5: 4-Amino-5-hydroxymethyl-2-methylpyrimidine diphosphate + 2-(2-Carboxy-4-methylthiazol-5-yl)ethyl phosphate => Thiamin monophosphate. 4-Amino-5-hydroxymethyl-2-methylpyrimidine diphosphate + 2-(2-Carboxy-4-methylthiazol-5-yl)ethyl phosphate <=> Thiamin monophosphate + Diphosphate + CO2 (R10712, EC 2.5.1.3). Catalysed by hydroxymethylpyrimidine kinase / phosphomethylpyrimidine kinase / thiamine-phosphate diphosphorylase: TH1.
Step 6: Thiamin monophosphate => Thiamine. Thiamin monophosphate + H2O <=> Thiamine + Orthophosphate (R02135, EC 3.1.3.100). Catalysed by thiamine phosphate phosphatase / amino-HMP aminohydrolase: 111019594.
Step 7: Thiamine => Thiamin diphosphate. ATP + Thiamine <=> AMP + Thiamin diphosphate (R00619, EC 2.7.6.2). Catalysed by thiamine pyrophosphokinase: TPK1 (111017915).

[Ascorbate biosynthesis, animals, glucose-1P => ascorbate (module M00129, partly present)]
Step 1: D-Glucose 1-phosphate => UDP-glucose. UTP + D-Glucose 1-phosphate <=> Diphosphate + UDP-glucose (R00289, EC 2.7.7.9). Catalysed by UTP--glucose-1-phosphate uridylyltransferase: UGP2 (111013245), RPS2 (111025595).
Step 2: UDP-glucose => UDP-glucuronate. UDP-glucose + H2O + 2 NAD+ <=> UDP-glucuronate + 2 NADH + 2 H+ (R00286, EC 1.1.1.22). Catalysed by UDPglucose 6-dehydrogenase: UGD1 (111005095), 111007487, 111014176.
Step 3: UDP-glucuronate => beta-D-Glucuronoside. Reaction R01383. No gene is listed for this step.
Step 4: beta-D-Glucuronoside => D-Glucuronate. Reaction R01478. No gene is listed for this step.
Step 5: D-Glucuronate => L-Gulonate. L-Gulonate + NADP+ <=> D-Glucuronate + NADPH + H+ (R01481, EC 1.1.1.2). Catalysed by alcohol dehydrogenase (NADP+): 111013569, 111013741.
Step 6: L-Gulonate => L-Gulono-1,4-lactone. Reaction R02933. No gene is listed for this step.
Step 7: L-Gulono-1,4-lactone => Ascorbate. L-Gulono-1,4-lactone + Oxygen <=> L-xylo-Hexulonolactone + Hydrogen peroxide (R03184, EC 1.1.3.8). Catalysed by L-gulonolactone oxidase: 111013948. Then: Ascorbate <=> L-xylo-Hexulonolactone (R00647). Non-enzymatic. Alternatively: L-Gulono-1,4-lactone + Oxygen <=> Ascorbate + Hydrogen peroxide (R10053, EC 1.1.3.8). Catalysed by L-gulonolactone oxidase: 111013948.

[Coenzyme A biosynthesis, pantothenate => CoA (module M00120, partly present)]
Step 1: Pantothenate => D-4'-Phosphopantothenate. ATP + Pantothenate <=> ADP + D-4'-Phosphopantothenate (R03018, EC 2.7.1.33). Catalysed by type II pantothenate kinase: PANK1 (111019120).
Step 2: D-4'-Phosphopantothenate => (R)-4'-Phosphopantothenoyl-L-cysteine. ATP + D-4'-Phosphopantothenate + L-Cysteine <=> AMP + Diphosphate + (R)-4'-Phosphopantothenoyl-L-cysteine (R04230, EC 6.3.2.51). Catalysed by phosphopantothenate---cysteine ligase (ATP): 111004651.
Step 3: (R)-4'-Phosphopantothenoyl-L-cysteine => Pantetheine 4'-phosphate. (R)-4'-Phosphopantothenoyl-L-cysteine <=> Pantetheine 4'-phosphate + CO2 (R03269, EC 4.1.1.36). Catalysed by phosphopantothenoylcysteine decarboxylase: 111006906, 111009052.
Step 4: Pantetheine 4'-phosphate => Dephospho-CoA. ATP + Pantetheine 4'-phosphate <=> Diphosphate + Dephospho-CoA (R03035, EC 2.7.7.3). Catalysed by pantetheine-phosphate adenylyltransferase: COAD (111009139).
Step 5: Dephospho-CoA => CoA. Reaction R00130. No gene is listed for this step.

[Pantothenate biosynthesis, valine/L-aspartate => pantothenate (module M00119, partly present)]
Step 1: L-Valine <=> 3-Methyl-2-oxobutanoic acid. L-Valine + 2-Oxoglutarate <=> 3-Methyl-2-oxobutanoic acid + L-Glutamate (R01214, EC 2.6.1.42). Catalysed by branched-chain amino acid aminotransferase: 111005073, 111005883.
Step 2: 3-Methyl-2-oxobutanoic acid => 2-Dehydropantoate. 5,10-Methylenetetrahydrofolate + 3-Methyl-2-oxobutanoic acid + H2O <=> Tetrahydrofolate + 2-Dehydropantoate (R01226, EC 2.1.2.11). Catalysed by 3-methyl-2-oxobutanoate hydroxymethyltransferase: 111016428.
Step 3: 2-Dehydropantoate => (R)-Pantoate. Reaction R02472. No gene is listed for this step.
Step 4: New starting compound: L-Aspartate => beta-Alanine. Reaction R00489. No gene is listed for this step.
Step 5: (R)-Pantoate + beta-Alanine => Pantothenate. ATP + (R)-Pantoate + beta-Alanine <=> AMP + Diphosphate + Pantothenate (R02473, EC 6.3.2.1). Catalysed by pantoate--beta-alanine ligase: PANC (111023004).

[C1-unit interconversion, prokaryotes (module M00140, partly present)]
Step 1: Tetrahydrofolate => 5,10-Methylenetetrahydrofolate. 5,10-Methylenetetrahydrofolate + Glycine + H2O <=> Tetrahydrofolate + L-Serine (R00945, EC 2.1.2.1). Catalysed by glycine hydroxymethyltransferase: 111004911, 111005774, SHM3 (111008402), 111008604, SHM4 (111009716), 111017683.
Step 2: 5,10-Methylenetetrahydrofolate <=> 5,10-Methenyltetrahydrofolate. Reaction R01220. No gene is listed for this step.
Step 3: 5,10-Methenyltetrahydrofolate <=> 10-Formyltetrahydrofolate. Reaction R01655. No gene is listed for this step.
Step 4: 10-Formyltetrahydrofolate => Tetrahydrofolate. Tetrahydrofolate + Formate + ATP <=> ADP + Orthophosphate + 10-Formyltetrahydrofolate (R00943, EC 6.3.4.3). Catalysed by formate--tetrahydrofolate ligase: THFS (111024074).

[Further reactions]
- 2-Oxo-3-hydroxy-4-phosphobutanoate <=> O-Phospho-4-hydroxy-L-threonine. O-Phospho-4-hydroxy-L-threonine + 2-Oxoglutarate <=> 2-Oxo-3-hydroxy-4-phosphobutanoate + L-Glutamate (R05085, EC 2.6.1.52). Catalysed by phosphoserine aminotransferase: 111014764.
- Pyridoxine phosphate => Pyridoxal phosphate. Pyridoxine phosphate + Oxygen <=> Hydrogen peroxide + Pyridoxal phosphate (R00278, EC 1.4.3.5). Catalysed by pyridoxamine 5'-phosphate oxidase: 111016386.
- L-Glutamine => Carbamoyl phosphate. 2 ATP + L-Glutamine + HCO3- + H2O <=> 2 ADP + Orthophosphate + L-Glutamate + Carbamoyl phosphate (R00575, EC 6.3.5.5). Catalysed by carbamoyl-phosphate synthase large subunit: CARB (111010317); carbamoyl-phosphate synthase small subunit: CARA (111025547).
- Carbamoyl phosphate => N-Carbamoyl-L-aspartate. Carbamoyl phosphate + L-Aspartate <=> Orthophosphate + N-Carbamoyl-L-aspartate (R01397, EC 2.1.3.2). Catalysed by aspartate carbamoyltransferase catalytic subunit: PYRB (111025337).
- N-Carbamoyl-L-aspartate => (S)-Dihydroorotate. (S)-Dihydroorotate + H2O <=> N-Carbamoyl-L-aspartate (R01993, EC 3.5.2.3). Catalysed by dihydroorotase: PYR4 (111014187).
- (S)-Dihydroorotate => Orotate. (S)-Dihydroorotate + Quinone <=> Orotate + Hydroquinone (R01868, EC 1.3.5.2). Catalysed by dihydroorotate dehydrogenase: 111011933.
- Orotate + 5-Phospho-alpha-D-ribose 1-diphosphate => Orotidine 5'-phosphate. Orotidine 5'-phosphate + Diphosphate <=> Orotate + 5-Phospho-alpha-D-ribose 1-diphosphate (R01870, EC 2.4.2.10). Catalysed by uridine monophosphate synthetase: 111011913.
- Orotidine 5'-phosphate => UMP. Orotidine 5'-phosphate <=> UMP + CO2 (R00965, EC 4.1.1.23). Catalysed by uridine monophosphate synthetase: 111011913.
- 3-Aminopropanal => beta-Alanine. 3-Aminopropanal + NAD+ + H2O <=> beta-Alanine + NADH + H+ (R00904, EC 1.2.1.3). Catalysed by aldehyde dehydrogenase (NAD+): ALDH3H1 (111005072), ALDH2B4 (111007279), ALDH3F1 (111008156), 111017407, 111025564.
- 8-Amino-7-(carboxyamino)nonanoate => Dethiobiotin. 8-Amino-7-(carboxyamino)nonanoate + ATP <=> Dethiobiotin + ADP + Orthophosphate (R12934, EC 6.3.3.3). Catalysed by bifunctional dethiobiotin synthetase / spermidine---8-amino-7-oxononanoate transaminase: BIO1.
- D-Ribose 5-phosphate + D-Glyceraldehyde 3-phosphate + L-Glutamine => Pyridoxal phosphate. D-Ribose 5-phosphate + D-Glyceraldehyde 3-phosphate + L-Glutamine <=> Pyridoxal phosphate + L-Glutamate + 3 H2O + Orthophosphate (R10089, EC 4.3.3.6). Catalysed by pyridoxal 5'-phosphate synthase pdxS subunit: RSR4 (111014984), 111015088; pyridoxal 5'-phosphate synthase pdxT subunit: PDX2 (111011333).
- Chorismate => 4-Amino-4-deoxychorismate. Chorismate + L-Glutamine <=> 4-Amino-4-deoxychorismate + L-Glutamate (R01716, EC 2.6.1.85). Catalysed by para-aminobenzoate synthetase: EMB1997 (111010216).
- 4-Amino-4-deoxychorismate => 4-Aminobenzoate. 4-Amino-4-deoxychorismate <=> 4-Aminobenzoate + Pyruvate (R05553, EC 4.1.3.38). Catalysed by 4-amino-4-deoxychorismate lyase: 111010583, ADCL (111012818).
- Phylloquinone => Phylloquinol. Phylloquinone + NADH + H+ <=> Phylloquinol + NAD+ (R03816, EC 1.6.5.2). Catalysed by NAD(P)H dehydrogenase (quinone): 111005987, 111012498, 111017097, 111017233, FQR1 (111023633).
- Heme => Heme O. Heme + H2O + trans,trans-Farnesyl diphosphate <=> Heme O + Diphosphate (R07411, EC 2.5.1.141). Catalysed by heme o synthase: COX10 (111016032).
- Heme O => Heme A. Heme O + H2O + 2 Acceptor <=> Heme A + 2 Reduced acceptor (R07412, EC 1.17.99.9). Catalysed by heme a synthase: COX15 (111012836).
- GTP => 7,8-Dihydroneopterin 3'-triphosphate. GTP + H2O <=> 7,8-Dihydroneopterin 3'-triphosphate + Formate (R00424, EC 3.5.4.16). Catalysed by GTP cyclohydrolase IA: 111019654.
- 4-Methyl-5-(2-phosphooxyethyl)thiazole + 4-Amino-5-hydroxymethyl-2-methylpyrimidine diphosphate => Thiamin monophosphate. 4-Amino-5-hydroxymethyl-2-methylpyrimidine diphosphate + 4-Methyl-5-(2-phosphooxyethyl)thiazole <=> Diphosphate + Thiamin monophosphate (R03223, EC 2.5.1.3). Catalysed by hydroxymethylpyrimidine kinase / phosphomethylpyrimidine kinase / thiamine-phosphate diphosphorylase: TH1.
- Menaquinone => Menaquinol. Menaquinone + H+ + NADH <=> Menaquinol + NAD+ (R02964, EC 1.6.5.2). Catalysed by NAD(P)H dehydrogenase (quinone): 111005987, 111012498, 111017097, 111017233, FQR1.
- NAD+ => NADP+. ATP + NAD+ <=> ADP + NADP+ (R00104, EC 2.7.1.23). Catalysed by NAD+ kinase: NADK2 (111011988), NADK3 (111012854), NADK1 (111021623).
- Dihydrofolate <=> Folate. Dihydrofolate + NAD+ <=> Folate + NADH + H+ (R02235, EC 1.5.1.3). Catalysed by dihydrofolate reductase / thymidylate synthase: 111015400.
- Folate => Tetrahydrofolate. Tetrahydrofolate + 2 NAD+ <=> Folate + 2 NADH + 2 H+ (R00937, EC 1.5.1.3). Catalysed by dihydrofolate reductase / thymidylate synthase: 111015400.
- Tetrahydrofolate <=> THF-L-glutamate. ATP + Tetrahydrofolate + L-Glutamate <=> ADP + Orthophosphate + THF-L-glutamate (R00942, EC 6.3.2.17). Catalysed by folylpolyglutamate synthase: DFB, DFC.
- Folate => Tetrahydrofolate. Tetrahydrofolate + 2 NADP+ <=> Folate + 2 NADPH + 2 H+ (R00940, EC 1.5.1.3). Catalysed by dihydrofolate reductase / thymidylate synthase: 111015400.
- Dihydrofolate <=> Folate. Dihydrofolate + NADP+ <=> Folate + NADPH + H+ (R02236, EC 1.5.1.3). Catalysed by dihydrofolate reductase / thymidylate synthase: 111015400.
- UDP-glucuronate <=> UDP-D-galacturonate (R01385, EC 5.1.3.6). Catalysed by UDP-glucuronate 4-epimerase: 111011550, GAE4 (111016152), 111020405.
- D-Galacturonate => L-Galactonate. L-Galactonate + NADP+ <=> D-Galacturonate + NADPH + H+ (R07676, EC 1.1.1.365). Catalysed by D-galacturonate reductase: 111023026.
- 4-Amino-5-hydroxymethyl-2-methylpyrimidine => 4-Amino-2-methyl-5-(phosphooxymethyl)pyrimidine. ATP + 4-Amino-5-hydroxymethyl-2-methylpyrimidine <=> ADP + 4-Amino-2-methyl-5-(phosphooxymethyl)pyrimidine (R03471, EC 2.7.1.49). Catalysed by hydroxymethylpyrimidine kinase / phosphomethylpyrimidine kinase / thiamine-phosphate diphosphorylase: TH1.
- 5-(2-Hydroxyethyl)-4-methylthiazole => 4-Methyl-5-(2-phosphooxyethyl)thiazole. ATP + 5-(2-Hydroxyethyl)-4-methylthiazole <=> ADP + 4-Methyl-5-(2-phosphooxyethyl)thiazole (R04448, EC 2.7.1.50). Catalysed by hydroxyethylthiazole kinase: 111024581.
- Enzyme N6-(dihydrolipoyl)lysine <=> Enzyme N6-(lipoyl)lysine. Enzyme N6-(dihydrolipoyl)lysine + NAD+ <=> Enzyme N6-(lipoyl)lysine + NADH + H+ (R07618, EC 1.8.1.4). Catalysed by dihydrolipoyl dehydrogenase: 111009118, 111009711.
- Pyridoxal <=> Pyridoxal phosphate. Pyridoxal phosphate + H2O <=> Pyridoxal + Orthophosphate (R00173, EC 3.1.3.74). Catalysed by pyridoxal phosphate phosphatase PHOSPHO2: 111014454, 111016449, 111018867, 111019530.
- Pyridoxal <=> Pyridoxal phosphate. ATP + Pyridoxal <=> ADP + Pyridoxal phosphate (R00174, EC 2.7.1.35). Catalysed by pyridoxine kinase: SOS4 (111013237).
- L-Methionine => S-Adenosyl-L-methionine. Orthophosphate + Diphosphate + S-Adenosyl-L-methionine <=> ATP + L-Methionine + H2O (R00177, EC 2.5.1.6). Catalysed by S-adenosylmethionine synthetase: MAT3 (111013690), 111018350, 111025511.
- Nicotinate => Nicotinate D-ribonucleotide. Nicotinate D-ribonucleotide + Diphosphate + ADP + Orthophosphate <=> Nicotinate + 5-Phospho-alpha-D-ribose 1-diphosphate + ATP + H2O + H+ (R01724, EC 6.3.4.21). Catalysed by nicotinate phosphoribosyltransferase: NAPRT2 (111017912).
- Pyridoxine <=> Pyridoxine phosphate. ATP + Pyridoxine <=> ADP + Pyridoxine phosphate (R01909, EC 2.7.1.35). Catalysed by pyridoxine kinase: SOS4.
- Pyridoxine <=> Pyridoxine phosphate. Pyridoxine + Orthophosphate <=> Pyridoxine phosphate + H2O (R01911, EC 3.1.3.74). Catalysed by pyridoxal phosphate phosphatase PHOSPHO2: 111014454, 111016449, 111018867, 111019530.
- 3-(4-Hydroxyphenyl)pyruvate => Homogentisate. 3-(4-Hydroxyphenyl)pyruvate + Oxygen <=> Homogentisate + CO2 (R02521, EC 1.13.11.27). Catalysed by 4-hydroxyphenylpyruvate dioxygenase: PDS1 (111005813).
- L-Cysteine => [Enzyme]-S-sulfanylcysteine. [Enzyme]-cysteine + L-Cysteine <=> [Enzyme]-S-sulfanylcysteine + L-Alanine (R07460, EC 2.8.1.7). Catalysed by cysteine desulfurase: NFS1 (111005592).
- Retinol <=> Retinal. Retinol + NADP+ <=> Retinal + NADPH + H+ (R08379, EC 1.1.1.300). Catalysed by retinol dehydrogenase 12: 111014975.
- THF-polyglutamate <=> THF-polyglutamate. ATP + THF-polyglutamate(n) + L-Glutamate <=> ADP + Orthophosphate + THF-polyglutamate(n+1) (R04241, EC 6.3.2.17). Catalysed by folylpolyglutamate synthase: DFB, DFC.
- THF-polyglutamate => Tetrahydrofolate. THF-polyglutamate + (n-1) H2O <=> Tetrahydrofolate + (n-1) L-Glutamate (R04242, EC 3.4.19.9). Catalysed by gamma-glutamyl hydrolase: 111008276, 111008284.

[Modules complete in this genome]
- Tocopherol/tocotorienol biosynthesis, homogentisate + phytyl/geranylgeranyl-PP => tocopherol/tocotorienol (M00112)
- Riboflavin biosynthesis, plants and bacteria, GTP => riboflavin/FMN/FAD (M00125)
- Tetrahydrofolate biosynthesis, GTP => THF (M00126)
- Adenine ribonucleotide biosynthesis, IMP => ADP,ATP (M00049)
- Pyrimidine ribonucleotide biosynthesis, UMP => UDP/UTP,CDP/CTP (M00052)
- Ascorbate biosynthesis, plants, fructose-6P => ascorbate (M00114)
- NAD biosynthesis, aspartate => quinolinate => NAD (M00115)
- Glutathione biosynthesis, glutamate => glutathione (M00118)
- Heme biosynthesis, plants and bacteria, glutamate => heme (M00121)
- Biotin biosynthesis, pimeloyl-ACP/CoA => biotin (M00123)
- Lipoic acid biosynthesis, plants and bacteria, octanoyl-ACP => dihydrolipoyl-E2/H (M00881)
- Lipoic acid biosynthesis, eukaryotes, octanoyl-ACP => dihydrolipoyl-H (M00882)
- Molybdenum cofactor biosynthesis, GTP => molybdenum cofactor (M00880)
- Phylloquinone biosynthesis, chorismate (+ phytyl-PP) => phylloquinol (M00932)
- Plastoquinone biosynthesis, homogentisate + solanesyl-PP => plastoquinol (M00933)
- Pyridoxal phosphate biosynthesis, R5P + glyceraldehyde-3P + glutamine => pyridoxal-P (M00916)
